One subsystem of AGORA2 Campylobacter showae CSUNSWCD, a genome-scale metabolic model of Campylobacter showae CSUNSWCD, version 2.01: 30 reactions and 16 genes.

1. 3-deoxy-D-manno-octulosonic-acid 8-phosphate synthease, reversible, EC 2.5.1.55
   D-Arabinose 5-phosphate + H2O + Phosphoenolpyruvate <=> 3-Deoxy-D-manno-octulosonate 8-phosphate + phosphate  (cytosol)
   Genes: g.25852.CDS.902

2. 3-deoxy-manno-octulosonate-8-phosphatase, EC 3.1.3.45
   H2O + 3-Deoxy-D-manno-octulosonate 8-phosphate => 3-Deoxy-D-manno-2-octulosonate + phosphate  (cytosol)
   Genes: g.25852.CDS.141

3. 3-deoxy-manno-octulosonate cytidylyltransferase, EC 2.7.7.38
   CTP + 3-Deoxy-D-manno-2-octulosonate => CMP-3-deoxy-D-manno-octulosonate + Diphosphate  (cytosol)
   Genes: g.25852.CDS.2254 or g.25852.CDS.2411

4. 3-deoxy-D-manno-octulosonic acid transferase, EC 2.4.99.13
   CMP-3-deoxy-D-manno-octulosonate + KDO-lipid IV(A) <=> CMP + H+ + KDO(2)-lipid IV(A)  (cytosol)
   Genes: g.25852.CDS.301

5. Endotoxin Synthesis (lauroyl transferase), EC 2.3.1.-
   Dodecanoyl-ACP (n-C12:0ACP) + KDO(2)-lipid IV(A) => acyl carrier protein + KDO(2)-lipid IV(A) with laurate  (cytosol)
   Genes: g.25852.CDS.639

6. Endotoxin Synthesis (myristoyl transferase), EC 2.3.1.-
   KDO(2)-lipid IV(A) with laurate + Myristoyl-ACP (n-C14:0ACP) => acyl carrier protein + KDO(2)-lipid (A)  (cytosol)

7. heptosyltransferase I (LPS core synthesis), EC 2.4.1.-
   ADP-L-glycero-D-manno-heptose + KDO(2)-lipid (A) => ADP + H+ + heptosyl-kdo2-lipidA  (cytosol)
   Genes: g.25852.CDS.69

8. heptosyltransferase II (LPS core synthesis), EC 2.4.1.-
   ADP-L-glycero-D-manno-heptose + heptosyl-kdo2-lipidA => ADP + H+ + heptosyl-heptosyl-kdo2-lipidA  (cytosol)
   Genes: g.25852.CDS.224 or g.25852.CDS.56

9. LPS heptose kinase I (LPS core synthesis), EC 2.7.1.166
   ATP + heptosyl-heptosyl-kdo2-lipidA => ADP + H+ + phospho-heptosyl-heptosyl-kdo2-lipidA  (cytosol)

10. heptosyltransferase III (LPS core synthesis), EC 2.4.1.-
   ADP-L-glycero-D-manno-heptose + phospho-heptosyl-heptosyl-kdo2-lipidA => ADP + H+ + heptosyl-phospho-heptosyl-heptosyl-kdo2-lipidA  (cytosol)
   Genes: g.25852.CDS.975

11. LPS heptose kinase II (LPS core synthesis), EC 2.7.1.167
   ATP + heptosyl-phospho-heptosyl-heptosyl-kdo2-lipidA => ADP + H+ + phospho-heptosyl-phospho-heptosyl-heptosyl-kdo2-lipidA  (cytosol)

12. 3-deoxy-D-manno-octulosonic acid transferase III (LPS core biosynthesis), EC 2.4.99.12
   CMP-3-deoxy-D-manno-octulosonate + phospho-heptosyl-phospho-heptosyl-heptosyl-kdo2-lipidA => CMP + H+ + kdo-phospho-heptosyl-phospho-heptosyl-heptosyl-kdo2-lipidA  (cytosol)

13. rhamnosyltransferase I (LPS core biosynthesis), EC 2.4.1.-
   dTDP-L-rhamnose + kdo-phospho-heptosyl-phospho-heptosyl-heptosyl-kdo2-lipidA => dTDP + H+ + inner core oligosaccharide lipid A (E coli)  (cytosol)

14. glucosyltransferase I (LPS core synthesis), EC 2.4.1.-
   inner core oligosaccharide lipid A (E coli) + UDPglucose => glucosyl-inner core oligosaccharide lipid A + H+ + UDP  (cytosol)
   Genes: g.25852.CDS.334

15. galactosyltransferase I (LPS core synthesis), EC 2.4.1.-
   glucosyl-inner core oligosaccharide lipid A + UDPglucose => galactosyl-glucosyl-inner core oligosaccharide lipid A + H+ + UDP  (cytosol)

16. glucosyltransferase II (LPS core synthesis), EC 2.4.1.-
   galactosyl-glucosyl-inner core oligosaccharide lipid A + UDPglucose => glucosyl-galactosyl-glucosyl-inner core oligosaccharide lipid A + H+ + UDP  (cytosol)

17. glucosyltransferase III (LPS core synthesis), EC 2.4.1.-
   glucosyl-galactosyl-glucosyl-inner core oligosaccharide lipid A + UDPglucose => glucosyl-glucosyl-galactosyl-glucosyl-inner core oligosaccharide lipid A + H+ + UDP  (cytosol)

18. heptosyltransferase IV (LPS core synthesis), EC 2.4.1.56
   ADP-L-glycero-D-manno-heptose + glucosyl-glucosyl-galactosyl-glucosyl-inner core oligosaccharide lipid A => ADP + core oligosaccharide lipid A + H+  (cytosol)

19. 3-deoxy-D-manno-octulosonic acid transferase, EC 2.4.99.12
   CMP-3-deoxy-D-manno-octulosonate + 2,3,23-Tetrakis(beta-hydroxymyristoyl)-D-glucosaminyl-1,6-beta-D-glucosamine 1,4-bisphosphate => CMP + H+ + KDO-lipid IV(A)  (cytosol)
   Genes: g.25852.CDS.301

20. sedoheptulose 7-phosphate isomerase (reversible), EC 5.3.1.-
   Sedoheptulose 7-phosphate <=> D-Glycero-D-manno-heptose 7-phosphate  (cytosol)

21. D-glycero-D-manno-heptose 7-phosphate kinase, EC 2.7.1.167, 2.7.7.70
   ATP + D-Glycero-D-manno-heptose 7-phosphate => ADP + D-Glycero-D-manno-heptose 1,7-bisphosphate + H+  (cytosol)

22. D-glycero-D-manno-heptose 1,7-bisphosphate phosphatase, EC 3.1.3.82, 3.1.3.83
   D-Glycero-D-manno-heptose 1,7-bisphosphate + H2O => D-Glycero-D-manno-heptose 1-phosphate + phosphate  (cytosol)
   Genes: g.25852.CDS.453

23. D-glycero-D-manno-hepose 1-phosphate adenyltransferase, EC 2.7.1.167, 2.7.7.70
   ATP + D-Glycero-D-manno-heptose 1-phosphate + H+ => ADP-D-glycero-D-manno-heptose + Diphosphate  (cytosol)

24. ADP-D-glycero-D-manno-heptose epimerase, EC 5.1.3.20
   ADP-D-glycero-D-manno-heptose => ADP-L-glycero-D-manno-heptose  (cytosol)
   Genes: g.25852.CDS.65

25. dTDP-4-dehydrorhamnose reductase, reversible, EC 1.1.1.133
   dTDP-4-dehydro-6-deoxy-L-mannose(2-) + H+ + NADPH <=> dTDP-L-rhamnose + NADP+  (cytosol)

26. UDP-3-O-acetylglucosamine deacetylase, EC 3.5.1.108
   H2O + UDP-3-O-(3-hydroxytetradecanoyl)-N-acetylglucosamine => Acetate + UDP-3-O-(3-hydroxytetradecanoyl)-D-glucosamine  (cytosol)
   Genes: g.25852.CDS.1771

27. UDP-3-O-(3-hydroxymyristoyl)glucosamine acyltransferase, EC 2.3.1.191
   (R)-3-Hydroxytetradecanoyl-[acyl-carrier protein] + UDP-3-O-(3-hydroxytetradecanoyl)-D-glucosamine => acyl carrier protein + H+ + UDP-2,3-bis(3-hydroxytetradecanoyl)glucosamine  (cytosol)
   Genes: g.25852.CDS.848

28. Lipid A disaccaride synthase, EC 2.4.1.182
   2,3-Bis(3-hydroxytetradecanoyl)-beta-D-glucosaminyl 1-phosphate + UDP-2,3-bis(3-hydroxytetradecanoyl)glucosamine => H+ + Lipid A Disaccharide + UDP  (cytosol)
   Genes: g.25852.CDS.1736

29. Tetraacyldisaccharide 4kinase, EC 2.7.1.130
   ATP + Lipid A Disaccharide => ADP + H+ + 2,3,23-Tetrakis(beta-hydroxymyristoyl)-D-glucosaminyl-1,6-beta-D-glucosamine 1,4-bisphosphate  (cytosol)

30. UDP-sugar hydrolase, EC 3.6.1.45
   H2O + UDP-2,3-bis(3-hydroxytetradecanoyl)glucosamine => 2 H+ + 2,3-Bis(3-hydroxytetradecanoyl)-beta-D-glucosaminyl 1-phosphate + UMP  (cytosol)

Subsystem: Lipopolysaccharide biosynthesis